A KEGG organism pathway
Organism: Mammaliicoccus stepanovicii (Prokaryotes > Bacteria > Bacilli > Mammaliicoccus)
Derived from the reference map by orthology, which does not show that the pathway is active here.

Reaction sequence 1:
(1) Pyruvate => (S)-2-Acetolactate. (S)-2-Acetolactate + CO2 <=> 2 Pyruvate (R00226, EC 2.2.1.6). Catalysed by acetolactate synthase I/II/III large subunit: ilvB (SAMEA4384403_0701); acetolactate synthase I/III small subunit: ilvH (SAMEA4384403_0700).
(2) (S)-2-Acetolactate <=> 3-Hydroxy-3-methyl-2-oxobutanoic acid (R05071, EC 1.1.1.86). Catalysed by ketol-acid reductoisomerase: ilvC (SAMEA4384403_0699).
(3) 3-Hydroxy-3-methyl-2-oxobutanoic acid => (R)-2,3-Dihydroxy-3-methylbutanoate. (R)-2,3-Dihydroxy-3-methylbutanoate + NADP+ <=> 3-Hydroxy-3-methyl-2-oxobutanoic acid + NADPH + H+ (R04440, EC 1.1.1.86). Catalysed by ketol-acid reductoisomerase: ilvC.
* Alternative to steps 2-3: (S)-2-Acetolactate => (R)-2,3-Dihydroxy-3-methylbutanoate. (R)-2,3-Dihydroxy-3-methylbutanoate + NADP+ <=> (S)-2-Acetolactate + NADPH + H+ (R04439, EC 1.1.1.86). Catalysed by ketol-acid reductoisomerase: ilvC.
(4) (R)-2,3-Dihydroxy-3-methylbutanoate => 3-Methyl-2-oxobutanoic acid. (R)-2,3-Dihydroxy-3-methylbutanoate <=> 3-Methyl-2-oxobutanoic acid + H2O (R04441, EC 4.2.1.9). Catalysed by dihydroxy-acid dehydratase: ilvD (SAMEA4384403_0702).
(5) 3-Methyl-2-oxobutanoic acid <=> L-Valine. L-Valine + 2-Oxoglutarate <=> 3-Methyl-2-oxobutanoic acid + L-Glutamate (R01214, EC 2.6.1.42). Catalysed by branched-chain amino acid aminotransferase: ilvE (SAMEA4384403_2302).
(6) New starting compound: 2-Oxobutanoate => (S)-2-Aceto-2-hydroxybutanoate. Pyruvate + 2-Oxobutanoate <=> (S)-2-Aceto-2-hydroxybutanoate + CO2 (R08648, EC 2.2.1.6). Catalysed by acetolactate synthase I/II/III large subunit: ilvB; acetolactate synthase I/III small subunit: ilvH.
(7) (S)-2-Aceto-2-hydroxybutanoate <=> (R)-3-Hydroxy-3-methyl-2-oxopentanoate (R05069, EC 1.1.1.86). Catalysed by ketol-acid reductoisomerase: ilvC.
(8) (R)-3-Hydroxy-3-methyl-2-oxopentanoate => (R)-2,3-Dihydroxy-3-methylpentanoate. (R)-2,3-Dihydroxy-3-methylpentanoate + NADP+ <=> (R)-3-Hydroxy-3-methyl-2-oxopentanoate + NADPH + H+ (R05068, EC 1.1.1.86). Catalysed by ketol-acid reductoisomerase: ilvC.
(9) (R)-2,3-Dihydroxy-3-methylpentanoate => (S)-3-Methyl-2-oxopentanoic acid. (R)-2,3-Dihydroxy-3-methylpentanoate <=> (S)-3-Methyl-2-oxopentanoic acid + H2O (R05070, EC 4.2.1.9). Catalysed by dihydroxy-acid dehydratase: ilvD.
(10) (S)-3-Methyl-2-oxopentanoic acid <=> L-Isoleucine. L-Isoleucine + 2-Oxoglutarate <=> (S)-3-Methyl-2-oxopentanoic acid + L-Glutamate (R02199, EC 2.6.1.42). Catalysed by branched-chain amino acid aminotransferase: ilvE.

Reaction sequence 2:
(1) Oxaloacetate + Acetyl-CoA => Citrate. Citrate + CoA <=> Acetyl-CoA + H2O + Oxaloacetate (R00351, EC 2.3.3.1, 2.3.3.5). Catalysed by citrate synthase: gltA (SAMEA4384403_1057).
(2) Citrate => Isocitrate. Citrate <=> cis-Aconitate + H2O (R01325, EC 4.2.1.3). Catalysed by aconitate hydratase: citB (SAMEA4384403_1438). Then: Isocitrate <=> cis-Aconitate + H2O (R01900, EC 4.2.1.3). Catalysed by aconitate hydratase: citB. Alternatively: Citrate <=> Isocitrate (R01324, EC 4.2.1.3). Catalysed by aconitate hydratase: citB.
(3) Isocitrate => 2-Oxoglutarate. Isocitrate + NADP+ <=> Oxalosuccinate + NADPH + H+ (R01899, EC 1.1.1.42). Catalysed by isocitrate dehydrogenase: citC (SAMEA4384403_1058). Then: Oxalosuccinate <=> 2-Oxoglutarate + CO2 (R00268, EC 1.1.1.42). Catalysed by isocitrate dehydrogenase: citC. Alternatively: Isocitrate + NADP+ <=> 2-Oxoglutarate + CO2 + NADPH + H+ (R00267, EC 1.1.1.42). Catalysed by isocitrate dehydrogenase: citC.

Reaction sequence 3:
(1) 3-Methyl-2-oxobutanoic acid + Acetyl-CoA => alpha-Isopropylmalate. alpha-Isopropylmalate + CoA <=> Acetyl-CoA + 3-Methyl-2-oxobutanoic acid + H2O (R01213, EC 2.3.3.13). Catalysed by 2-isopropylmalate synthase: leuA (SAMEA4384403_0698).
(2) alpha-Isopropylmalate => (2R,3S)-3-Isopropylmalate. alpha-Isopropylmalate <=> 2-Isopropylmaleate + H2O (R03968, EC 4.2.1.33). Catalysed by 3-isopropylmalate/(R)-2-methylmalate dehydratase large subunit: leuC (SAMEA4384403_0696); 3-isopropylmalate/(R)-2-methylmalate dehydratase small subunit: leuD (SAMEA4384403_0695). Then: (2R,3S)-3-Isopropylmalate <=> 2-Isopropylmaleate + H2O (R04001, EC 4.2.1.33). Catalysed by 3-isopropylmalate/(R)-2-methylmalate dehydratase large subunit: leuC; 3-isopropylmalate/(R)-2-methylmalate dehydratase small subunit: leuD.
(3) (2R,3S)-3-Isopropylmalate => 4-Methyl-2-oxopentanoate. (2R,3S)-3-Isopropylmalate + NAD+ <=> (2S)-2-Isopropyl-3-oxosuccinate + NADH + H+ (R04426, EC 1.1.1.85). Catalysed by 3-isopropylmalate dehydrogenase: leuB (SAMEA4384403_0697). Then: 4-Methyl-2-oxopentanoate + CO2 <=> (2S)-2-Isopropyl-3-oxosuccinate (R01652). Non-enzymatic.

Reaction sequence 4 (genes listed for only part of it):
(1) L-Glutamate => N-Acetyl-L-glutamate. Acetyl-CoA + L-Glutamate <=> CoA + N-Acetyl-L-glutamate (R00259, EC 2.3.1.1). Catalysed by glutamate N-acetyltransferase / amino-acid N-acetyltransferase: argJ (SAMEA4384403_0882).
(2) N-Acetyl-L-glutamate => N-Acetyl-L-glutamate 5-phosphate. ATP + N-Acetyl-L-glutamate <=> ADP + N-Acetyl-L-glutamate 5-phosphate (R02649, EC 2.7.2.8). Catalysed by acetylglutamate kinase: argB (SAMEA4384403_0883).
(3) N-Acetyl-L-glutamate 5-phosphate => N-Acetyl-L-glutamate 5-semialdehyde. N-Acetyl-L-glutamate 5-semialdehyde + Orthophosphate + NADP+ <=> N-Acetyl-L-glutamate 5-phosphate + NADPH + H+ (R03443, EC 1.2.1.38). Catalysed by N-acetyl-gamma-glutamyl-phosphate reductase: argC (SAMEA4384403_0881).
(4) N-Acetyl-L-glutamate 5-semialdehyde => N-Acetylornithine. Reaction R02283. No gene is listed for this step.
(5) N-Acetylornithine => L-Ornithine. N-Acetylornithine + L-Glutamate <=> L-Ornithine + N-Acetyl-L-glutamate (R02282, EC 2.3.1.35). Catalysed by glutamate N-acetyltransferase / amino-acid N-acetyltransferase: argJ.

Reaction sequence 5 (genes listed for only part of it):
(1) Pyruvate => (R)-2-Methylmalate. Reaction R07399. No gene is listed for this step.
(2) (R)-2-Methylmalate => 2-Methylmaleate. (R)-2-Methylmalate <=> 2-Methylmaleate + H2O (R03896, EC 4.2.1.35). Catalysed by 3-isopropylmalate/(R)-2-methylmalate dehydratase large subunit: leuC; 3-isopropylmalate/(R)-2-methylmalate dehydratase small subunit: leuD.
(3) 2-Methylmaleate => D-erythro-3-Methylmalate. 2-Methylmaleate + H2O <=> D-erythro-3-Methylmalate (R03898, EC 4.2.1.35). Catalysed by 3-isopropylmalate/(R)-2-methylmalate dehydratase large subunit: leuC; 3-isopropylmalate/(R)-2-methylmalate dehydratase small subunit: leuD.
(4) D-erythro-3-Methylmalate => 2-Oxobutanoate. 2-Oxobutanoate + CO2 + NADH + H+ <=> D-erythro-3-Methylmalate + NAD+ (R00994, EC 1.1.1.85). Catalysed by 3-isopropylmalate dehydrogenase: leuB.

Further reactions:
* L-Aspartate => 4-Phospho-L-aspartate. ATP + L-Aspartate <=> ADP + 4-Phospho-L-aspartate (R00480, EC 2.7.2.4). Catalysed by aspartate kinase: lysC (SAMEA4384403_1383), thrA (SAMEA4384403_1463).
* 4-Phospho-L-aspartate => L-Aspartate 4-semialdehyde. L-Aspartate 4-semialdehyde + Orthophosphate + NADP+ <=> 4-Phospho-L-aspartate + NADPH + H+ (R02291, EC 1.2.1.11). Catalysed by aspartate-semialdehyde dehydrogenase: asd (SAMEA4384403_1382).
* 2-Oxoglutarate => Succinyl-CoA. 2 Reduced ferredoxin + Succinyl-CoA + CO2 + 2 H+ <=> 2 Oxidized ferredoxin + 2-Oxoglutarate + CoA (R01197, EC 1.2.7.11, 1.2.7.3). Catalysed by 2-oxoglutarate/2-oxoacid ferredoxin oxidoreductase subunit alpha: porA (SAMEA4384403_1510); 2-oxoglutarate/2-oxoacid ferredoxin oxidoreductase subunit beta: porB (SAMEA4384403_1509).
* 2-Oxoglutarate => Succinyl-CoA. 2-Oxoglutarate + CoA + NAD+ <=> Succinyl-CoA + CO2 + NADH + H+ (R08549, EC 1.2.1.105). Catalysed by 2-oxoglutarate dehydrogenase E1 component: sucA (SAMEA4384403_1363); dihydrolipoyl dehydrogenase: SAMEA4384403_1262, pdhD (SAMEA4384403_1728); 2-oxoglutarate dehydrogenase E2 component (dihydrolipoamide succinyltransferase): odhB (SAMEA4384403_1364).
* 2-Oxoadipate => Glutaryl-CoA. 2-Oxoadipate + CoA + NAD+ <=> Glutaryl-CoA + CO2 + NADH + H+ (R01933, EC 1.2.1.-). Catalysed by dihydrolipoyl dehydrogenase: SAMEA4384403_1262, pdhD; 2-oxoglutarate dehydrogenase E2 component (dihydrolipoamide succinyltransferase): odhB.
* Pyruvate => Acetyl-CoA. Pyruvate + CoA + NAD+ <=> Acetyl-CoA + CO2 + NADH + H+ (R00209, EC 1.2.1.104). Catalysed by pyruvate dehydrogenase E1 component subunit alpha: pdhA (SAMEA4384403_1731); pyruvate dehydrogenase E1 component subunit beta: pdhB (SAMEA4384403_1730); dihydrolipoyl dehydrogenase: SAMEA4384403_1262, pdhD; pyruvate dehydrogenase E2 component (dihydrolipoyllysine-residue acetyltransferase): pdhC_2 (SAMEA4384403_1729).
* Pyruvate => Acetyl-CoA. 2 Reduced ferredoxin + Acetyl-CoA + CO2 + 2 H+ <=> 2 Oxidized ferredoxin + Pyruvate + CoA (R01196, EC 1.2.7.11). Catalysed by 2-oxoglutarate/2-oxoacid ferredoxin oxidoreductase subunit alpha: porA; 2-oxoglutarate/2-oxoacid ferredoxin oxidoreductase subunit beta: porB.
* 3-Methyl-2-oxobutanoic acid => 2-Methylpropanoyl-CoA. 3-Methyl-2-oxobutanoic acid + CoA + NAD+ <=> 2-Methylpropanoyl-CoA + CO2 + NADH + H+ (R01210, EC 1.2.1.25). Catalysed by 2-oxoisovalerate dehydrogenase E1 component subunit alpha: bfmBAA (SAMEA4384403_1263); 2-oxoisovalerate dehydrogenase E1 component subunit beta: bfmBAB (SAMEA4384403_1264); dihydrolipoyl dehydrogenase: SAMEA4384403_1262, pdhD; 2-oxoisovalerate dehydrogenase E2 component (dihydrolipoyl transacylase): pdhC_1 (SAMEA4384403_1265).
* 2-Oxobutanoate <=> (S)-2-Aminobutanoate. (S)-2-Aminobutanoate + 2-Oxoglutarate <=> 2-Oxobutanoate + L-Glutamate (R10991, EC 2.6.1.42). Catalysed by branched-chain amino acid aminotransferase: ilvE.
* (S)-3-Methyl-2-oxopentanoic acid => (S)-2-Methylbutanoyl-CoA. (S)-3-Methyl-2-oxopentanoic acid + CoA + NAD+ <=> (S)-2-Methylbutanoyl-CoA + CO2 + NADH + H+ (R03171, EC 1.2.1.25). Catalysed by 2-oxoisovalerate dehydrogenase E1 component subunit alpha: bfmBAA; 2-oxoisovalerate dehydrogenase E1 component subunit beta: bfmBAB; dihydrolipoyl dehydrogenase: SAMEA4384403_1262, pdhD; 2-oxoisovalerate dehydrogenase E2 component (dihydrolipoyl transacylase): pdhC_1.
* alpha-Isopropylmalate => (2R,3S)-3-Isopropylmalate. (2R,3S)-3-Isopropylmalate <=> alpha-Isopropylmalate (R10170, EC 4.2.1.33). Catalysed by 3-isopropylmalate/(R)-2-methylmalate dehydratase large subunit: leuC; 3-isopropylmalate/(R)-2-methylmalate dehydratase small subunit: leuD.
* (2R,3S)-3-Isopropylmalate => 4-Methyl-2-oxopentanoate. (2R,3S)-3-Isopropylmalate + NAD+ <=> 4-Methyl-2-oxopentanoate + CO2 + NADH + H+ (R10052, EC 1.1.1.85). Catalysed by 3-isopropylmalate dehydrogenase: leuB.
* 4-Methyl-2-oxopentanoate <=> L-Leucine. L-Leucine + 2-Oxoglutarate <=> 4-Methyl-2-oxopentanoate + L-Glutamate (R01090, EC 2.6.1.42). Catalysed by branched-chain amino acid aminotransferase: ilvE.
* 4-Methyl-2-oxopentanoate => 3-Methylbutanoyl-CoA. 4-Methyl-2-oxopentanoate + CoA + NAD+ <=> 3-Methylbutanoyl-CoA + CO2 + NADH + H+ (R01651, EC 1.2.1.25). Catalysed by 2-oxoisovalerate dehydrogenase E1 component subunit alpha: bfmBAA; 2-oxoisovalerate dehydrogenase E1 component subunit beta: bfmBAB; dihydrolipoyl dehydrogenase: SAMEA4384403_1262, pdhD; 2-oxoisovalerate dehydrogenase E2 component (dihydrolipoyl transacylase): pdhC_1.
* 2-(2'-Methylthio)ethylmalic acid <=> 3-(2'-Methylthio)ethylmalic acid (R08620, EC 4.2.1.170). Catalysed by 3-isopropylmalate/(R)-2-methylmalate dehydratase large subunit: leuC.
* Links 2-Oxo-5-methylthiopentanoic acid and Homomethionine. 2-Oxo-5-methylthiopentanoic acid + L-Amino acid <=> Homomethionine + 2-Oxo acid (R08622, EC 2.6.1.-). Catalysed by branched-chain amino acid aminotransferase: ilvE.
* 2-(3'-Methylthio)propylmalic acid <=> 3-(3'-Methylthio)propylmalic acid (R08624, EC 4.2.1.170). Catalysed by 3-isopropylmalate/(R)-2-methylmalate dehydratase large subunit: leuC.
* Links 2-Oxo-6-methylthiohexanoic acid and Dihomomethionine. 2-Oxo-6-methylthiohexanoic acid + L-Amino acid <=> Dihomomethionine + 2-Oxo acid (R08626, EC 2.6.1.-). Catalysed by branched-chain amino acid aminotransferase: ilvE.
* 2-(4'-Methylthio)butylmalic acid <=> 3-(4'-Methylthio)butylmalic acid (R08628, EC 4.2.1.170). Catalysed by 3-isopropylmalate/(R)-2-methylmalate dehydratase large subunit: leuC.
* 2-(5'-Methylthio)pentylmalic acid <=> 3-(5'-Methylthio)pentylmalic acid (R08634, EC 4.2.1.170). Catalysed by 3-isopropylmalate/(R)-2-methylmalate dehydratase large subunit: leuC.
* 2-(6'-Methylthio)hexylmalic acid <=> 3-(6'-Methylthio)hexylmalic acid (R08641, EC 4.2.1.170). Catalysed by 3-isopropylmalate/(R)-2-methylmalate dehydratase large subunit: leuC.
* 2-(7'-Methylthio)heptylmalic acid <=> 3-(7'-Methylthio)heptylmalic acid (R08645, EC 4.2.1.170). Catalysed by 3-isopropylmalate/(R)-2-methylmalate dehydratase large subunit: leuC.

Name of this pathway: 2-Oxocarboxylic acid metabolism - Mammaliicoccus stepanovicii
KEGG pathway sste01210
Class: Pathway map

2-Oxocarboxylic acids, also called 2-oxo acids and alpha-keto acids, are the most elementary set of metabolites that includes pyruvate (2-oxopropanoate), 2-oxobutanoate, oxaloacetate (2-oxosuccinate) and 2-oxoglutarate. This diagram illustrates the architecture of chain extension and modification reaction modules for 2-oxocarboxylic acids. The chain extension module RM001 is a tricarboxylic pathway where acetyl-CoA derived carbon is used to extend the chain length by one. The chain modification modules RM002 (including RM032) and RM033, together with a reductive amination step (RC00006 or RC00036), generate basic and branched-chain amino acids, respectively. The modification module RM030 is used in the biosynthesis of glucosinolates, a class of plant secondary metabolites, for conversion to oxime followed by addition of thio-glucose moiety. Furthermore, the chain extension from 2-oxoadipate to 2-oxosuberate is followed by coenzyme B biosynthesis in methonogenic archaea.

Modules complete in this genome:
* Valine/isoleucine biosynthesis, pyruvate => valine / 2-oxobutanoate => isoleucine (M00019)
* Citrate cycle, first carbon oxidation, oxaloacetate => 2-oxoglutarate (M00010)
* Citrate cycle, second carbon oxidation, 2-oxoglutarate => oxaloacetate (M00011)
* Leucine biosynthesis, 2-oxoisovalerate => 2-oxoisocaproate (M00432)
* Pyruvate oxidation, pyruvate => acetyl-CoA (M00307)
